AGORA2 Bacillus pumilus TUAT1: Ubiquinone and other terpenoid-quinone biosynthesis
Organism: Bacillus pumilus TUAT1
18 reactions and 6 genes.

- chorismate => 4-hydroxybenzoate + Pyruvate in the cytosol. Chorismate pyruvate lyase (EC 4.1.3.40), no gene assigned.
- 4-hydroxybenzoate + all-trans-Octaprenyl diphosphate => 3-Octaprenyl-4-hydroxybenzoate + Diphosphate in the cytosol. Hydroxybenzoate octaprenyltransferase (EC 2.5.1.39), no gene assigned.
- 3-Octaprenyl-4-hydroxybenzoate + H+ => 2-Octaprenylphenol + CO2 in the cytosol. Octaprenyl-hydroxybenzoate decarboxylase (EC 4.1.1.-), no gene assigned.
- 2-Octaprenylphenol + 2 ATP + 3 H2O + NAD+ => 2-Octaprenyl-6-hydroxyphenol + 2 ADP + 3 H+ + NADH + 2 phosphate in the cytosol. 2-Octaprenylphenol hydroxylase (anaerobic), no gene assigned.
- 2-Octaprenyl-6-hydroxyphenol + S-Adenosyl-L-methionine => 2-Octaprenyl-6-methoxyphenol + S-Adenosyl-L-homocysteine + H+ in the cytosol. 2-octaprenyl-6-hydroxyphenol methylase (EC 2.1.1.222, 2.1.1.64), no gene assigned.
- 2-Octaprenyl-6-methoxyphenol + 2 ATP + 3 H2O + NAD+ => 2-Octaprenyl-6-methoxy-1,4-benzoquinol + 2 ADP + 3 H+ + NADH + 2 phosphate in the cytosol. 2-octaprenyl-6-methoxyphenol hydroxylase (anaerobic) (EC 1.14.13.-), no gene assigned.
- 2-Octaprenyl-6-methoxy-1,4-benzoquinol + S-Adenosyl-L-methionine => 2-Octaprenyl-3-methyl-6-methoxy- 1,4-benzoquinol + S-Adenosyl-L-homocysteine + H+ in the cytosol. 2-Octaprenyl-6-methoxy-benzoquinol methylase (EC 2.1.1.201), no gene assigned.
- 2-Octaprenyl-3-methyl-6-methoxy- 1,4-benzoquinol + 2 ATP + 3 H2O + NAD+ => 2-Octaprenyl-3-methyl-5-hydroxy-6-methoxy-1,4-benzoquinol + 2 ADP + 3 H+ + NADH + 2 phosphate in the cytosol. 2-Octaprenyl-3-methyl-6-methoxy-1,4-benzoquinol hydroxylase (anaerobic) (EC 1.14.13.-), no gene assigned.
- 2-Octaprenyl-3-methyl-5-hydroxy-6-methoxy-1,4-benzoquinol + S-Adenosyl-L-methionine => S-Adenosyl-L-homocysteine + H+ + Ubiquinol-8 in the cytosol. 3-Dimethylubiquinonol 3-methyltransferase (EC 2.1.1.64), no gene assigned.
- chorismate <=> Isochorismate in the cytosol. isochorismate synthase (EC 5.4.99.6), encoded by Bacillus_pumilus_TUAT1__.RAST.CDS.2877 or Bacillus_pumilus_TUAT1__.RAST.CDS.2877.
- 2-Oxoglutarate + H+ + Isochorismate => 2-Succinyl-5-enolpyruvyl-6-hydroxy-3-cyclohexene-1-carboxylate + CO2 in the cytosol. 2-succinyl-5-enolpyruvyl-6-hydroxy-3-cyclohexene-1-carboxylic-acid synthase (EC 2.2.1.9), encoded by Bacillus_pumilus_TUAT1__.RAST.CDS.2876.
- 2-Succinyl-5-enolpyruvyl-6-hydroxy-3-cyclohexene-1-carboxylate => 2-Succinyl-6-hydroxy-2,4-cyclohexadiene-1-carboxylate + Pyruvate in the cytosol. 2-succinyl-6-hydroxy-2,4-cyclohexadiene-1-carboxylate synthase (EC 4.2.99.20), encoded by Bacillus_pumilus_TUAT1__.RAST.CDS.2875.
- 2-Succinyl-6-hydroxy-2,4-cyclohexadiene-1-carboxylate => H2O + o-Succinylbenzoate in the cytosol. O-succinylbenzoate-CoA synthase (EC 4.2.1.-), encoded by Bacillus_pumilus_TUAT1__.RAST.CDS.2872.
- ATP + CoA + o-Succinylbenzoate => AMP + Diphosphate + O-Succinylbenzoyl-CoA in the cytosol. o-succinylbenzoate-CoA ligase (EC 6.2.1.26), encoded by Bacillus_pumilus_TUAT1__.RAST.CDS.2873.
- H+ + O-Succinylbenzoyl-CoA => 1,4-Dihydroxy-2-naphthoyl-CoA + H2O in the cytosol. 1,4-dihydroxy-2-naphthoyl-CoA synthase, encoded by Bacillus_pumilus_TUAT1__.RAST.CDS.2874.
- O-Succinylbenzoyl-CoA => CoA + 1,4-Dihydroxy-2-naphthoate in the cytosol. naphthoate synthase (EC 4.1.3.36), encoded by Bacillus_pumilus_TUAT1__.RAST.CDS.2874.
- 1,4-Dihydroxy-2-naphthoate + H+ + all-trans-Octaprenyl diphosphate => 2-Demethylmenaquinol 8 + CO2 + Diphosphate in the cytosol. 1,4-dihydroxy-2-naphthoate octaprenyltransferase (EC 2.5.1.74), no gene assigned.
- 2-Demethylmenaquinol 8 + S-Adenosyl-L-methionine => S-Adenosyl-L-homocysteine + H+ + Menaquinol 8 in the cytosol. S-adenosylmethione:2-demthylmenaquinole methyltransferase (menaquinone 8) (EC 2.1.1.163), no gene assigned.